mbry_add_from_modelseed_4 (xinlia/BuildGEM): One carbon pool by folate
Organism: Methylocystis bryophila
14 reactions.
The model file names no subsystems; reactions are grouped by the subsystem or pathway that their identifiers have in BiGG, VMH, KEGG or MetaCyc, so a group may be only a fragment of its pathway.

1. 5-methyltetrahydrofolate:NAD+ oxidoreductase, EC 1.5.1.20
   NAD + 5-Methyltetrahydrofolate -> NADH + H+ + 5-10-Methylenetetrahydrofolate  (cytosol)

2. 5,10-methylenetetrahydrofolate:NADP+ oxidoreductase, EC 1.5.1.5
   NADP + 5-10-Methylenetetrahydrofolate <-> NADPH + 5-10-Methenyltetrahydrofolate  (cytosol)

3. 5,10-Methenyltetrahydrofolate 5-hydrolase(decyclizing), EC 3.5.4.9
   H2O + 5-10-Methenyltetrahydrofolate <-> H+ + 10-Formyltetrahydrofolate  (cytosol)

4. 10-Formyltetrahydrofolate:L-methionyl-tRNA N-formyltransferase, EC 2.1.2.9
   L-Methionyl-tRNA + 10-Formyltetrahydrofolate -> N-Formylmethionyl-tRNA + H+ + Tetrahydrofolate  (cytosol)

5. rxn03005, EC 2.1.2.2
   2 H+ + Tetrahydrofolate + N-Formyl-GAR -> 5-10-Methenyltetrahydrofolate + H2O + GAR  (cytosol)

6. S-Aminomethyldihydrolipoylprotein:(6S)-tetrahydrofolate aminomethyltransferase (ammonia-forming), EC 2.1.2.10
   H2O + 5-10-Methenyltetrahydrofolate -> H+ + 5-Formyltetrahydrofolate  (cytosol)

7. 5-Formyltetrahydrofolate cyclo-ligase (ADP-forming), EC 6.3.3.2
   5-Formyltetrahydrofolate + ATP -> ADP + Phosphate + 5-10-Methenyltetrahydrofolate  (cytosol)

8. 5,6,7,8-Tetrahydrofolate:NAD+ oxidoreductase, EC 1.5.1.3
   NAD + Tetrahydrofolate <-> NADH + H+ + Dihydrofolate  (cytosol)

9. Dihydrofolate:NAD+ oxidoreductase, EC 1.5.1.3
   NAD + Dihydrofolate <-> Folate + NADH + H+  (cytosol)

10. Dihydrofolate:NADP+ oxidoreductase, EC 1.5.1.3
   NADP + Dihydrofolate <-> NADPH + H+ + Folate  (cytosol)

11. 5,6,7,8-tetrahydrofolate:NADP+ oxidoreductase, EC 1.5.1.3
   2 NADPH + 2 H+ + Folate -> 2 NADP + Tetrahydrofolate  (cytosol)

12. Formate:tetrahydrofolate ligase (ADP-forming), EC 6.3.4.3
   ATP + Formate + Tetrahydrofolate -> ADP + Phosphate + 10-Formyltetrahydrofolate  (cytosol)

13. 5,6,7,8-Tetrahydrofolate:NAD+ oxidoreductase, EC 1.5.1.3
   2 NAD + Tetrahydrofolate -> 2 NADH + 2 H+ + Folate  (cytosol)

14. 5,6,7,8-Tetrahydrofolate:NADP+ oxidoreductase, EC 1.5.1.3
   NADP + Tetrahydrofolate <-> NADPH + H+ + Dihydrofolate  (cytosol)